A KEGG organism pathway
Organism: Azospirillum ramasamyi (Prokaryotes > Bacteria > Alphaproteobacteria > Azospirillum)
Projected from a reference pathway through KEGG orthologs, so not all of it need apply to this organism.

Reaction sequence 1
Step 1: Pyruvate => (S)-2-Acetolactate. (S)-2-Acetolactate + CO2 <=> 2 Pyruvate (R00226, EC 2.2.1.6). Catalysed by acetolactate synthase I/II/III large subunit: DM194_08165, DM194_18435; acetolactate synthase I/III small subunit: DM194_08160.
Step 2: (S)-2-Acetolactate <=> 3-Hydroxy-3-methyl-2-oxobutanoic acid (R05071, EC 1.1.1.86). Catalysed by ketol-acid reductoisomerase: DM194_08155.
Step 3: 3-Hydroxy-3-methyl-2-oxobutanoic acid => (R)-2,3-Dihydroxy-3-methylbutanoate. (R)-2,3-Dihydroxy-3-methylbutanoate + NADP+ <=> 3-Hydroxy-3-methyl-2-oxobutanoic acid + NADPH + H+ (R04440, EC 1.1.1.86). Catalysed by ketol-acid reductoisomerase: DM194_08155.
Alternative to steps 2-3: (S)-2-Acetolactate => (R)-2,3-Dihydroxy-3-methylbutanoate. (R)-2,3-Dihydroxy-3-methylbutanoate + NADP+ <=> (S)-2-Acetolactate + NADPH + H+ (R04439, EC 1.1.1.86). Catalysed by ketol-acid reductoisomerase: DM194_08155.
Step 4: (R)-2,3-Dihydroxy-3-methylbutanoate => 3-Methyl-2-oxobutanoic acid. (R)-2,3-Dihydroxy-3-methylbutanoate <=> 3-Methyl-2-oxobutanoic acid + H2O (R04441, EC 4.2.1.9). Catalysed by dihydroxy-acid dehydratase: DM194_23960.
Step 5: 3-Methyl-2-oxobutanoic acid <=> L-Valine. L-Valine + 2-Oxoglutarate <=> 3-Methyl-2-oxobutanoic acid + L-Glutamate (R01214, EC 2.6.1.42). Catalysed by branched-chain amino acid aminotransferase: DM194_10780, DM194_18120.
Step 6: New starting compound: 2-Oxobutanoate => (S)-2-Aceto-2-hydroxybutanoate. Pyruvate + 2-Oxobutanoate <=> (S)-2-Aceto-2-hydroxybutanoate + CO2 (R08648, EC 2.2.1.6). Catalysed by acetolactate synthase I/II/III large subunit: DM194_08165, DM194_18435; acetolactate synthase I/III small subunit: DM194_08160.
Step 7: (S)-2-Aceto-2-hydroxybutanoate <=> (R)-3-Hydroxy-3-methyl-2-oxopentanoate (R05069, EC 1.1.1.86). Catalysed by ketol-acid reductoisomerase: DM194_08155.
Step 8: (R)-3-Hydroxy-3-methyl-2-oxopentanoate => (R)-2,3-Dihydroxy-3-methylpentanoate. (R)-2,3-Dihydroxy-3-methylpentanoate + NADP+ <=> (R)-3-Hydroxy-3-methyl-2-oxopentanoate + NADPH + H+ (R05068, EC 1.1.1.86). Catalysed by ketol-acid reductoisomerase: DM194_08155.
Step 9: (R)-2,3-Dihydroxy-3-methylpentanoate => (S)-3-Methyl-2-oxopentanoic acid. (R)-2,3-Dihydroxy-3-methylpentanoate <=> (S)-3-Methyl-2-oxopentanoic acid + H2O (R05070, EC 4.2.1.9). Catalysed by dihydroxy-acid dehydratase: DM194_23960.
Step 10: (S)-3-Methyl-2-oxopentanoic acid <=> L-Isoleucine. L-Isoleucine + 2-Oxoglutarate <=> (S)-3-Methyl-2-oxopentanoic acid + L-Glutamate (R02199, EC 2.6.1.42). Catalysed by branched-chain amino acid aminotransferase: DM194_10780, DM194_18120.

Reaction sequence 2
Step 1: Oxaloacetate + Acetyl-CoA => Citrate. Citrate + CoA <=> Acetyl-CoA + H2O + Oxaloacetate (R00351, EC 2.3.3.1). Catalysed by citrate synthase: gltA (DM194_04020), gltA (DM194_25235).
Step 2: Citrate => Isocitrate. Citrate <=> cis-Aconitate + H2O (R01325, EC 4.2.1.3). Catalysed by aconitate hydratase: acnA (DM194_09450); aconitate hydratase 2 / 2-methylisocitrate dehydratase: acnB (DM194_17460). Then: Isocitrate <=> cis-Aconitate + H2O (R01900, EC 4.2.1.3). Catalysed by aconitate hydratase: acnA; aconitate hydratase 2 / 2-methylisocitrate dehydratase: acnB. Alternatively: Citrate <=> Isocitrate (R01324, EC 4.2.1.3). Catalysed by aconitate hydratase: acnA; aconitate hydratase 2 / 2-methylisocitrate dehydratase: acnB.
Step 3: Isocitrate => 2-Oxoglutarate. Isocitrate + NADP+ <=> Oxalosuccinate + NADPH + H+ (R01899, EC 1.1.1.42). Catalysed by isocitrate dehydrogenase: DM194_06565, DM194_06600. Then: Oxalosuccinate <=> 2-Oxoglutarate + CO2 (R00268, EC 1.1.1.42). Catalysed by isocitrate dehydrogenase: DM194_06565, DM194_06600. Alternatively: Isocitrate + NADP+ <=> 2-Oxoglutarate + CO2 + NADPH + H+ (R00267, EC 1.1.1.42). Catalysed by isocitrate dehydrogenase: DM194_06565, DM194_06600.

Reaction sequence 3
Step 1: L-Glutamate => N-Acetyl-L-glutamate. Acetyl-CoA + L-Glutamate <=> CoA + N-Acetyl-L-glutamate (R00259, EC 2.3.1.1). Catalysed by glutamate N-acetyltransferase / amino-acid N-acetyltransferase: DM194_00640.
Step 2: N-Acetyl-L-glutamate => N-Acetyl-L-glutamate 5-phosphate. ATP + N-Acetyl-L-glutamate <=> ADP + N-Acetyl-L-glutamate 5-phosphate (R02649, EC 2.7.2.8). Catalysed by acetylglutamate kinase: argB (DM194_01320).
Step 3: N-Acetyl-L-glutamate 5-phosphate => N-Acetyl-L-glutamate 5-semialdehyde. N-Acetyl-L-glutamate 5-semialdehyde + Orthophosphate + NADP+ <=> N-Acetyl-L-glutamate 5-phosphate + NADPH + H+ (R03443, EC 1.2.1.38). Catalysed by N-acetyl-gamma-glutamyl-phosphate reductase: DM194_15325.
Step 4: N-Acetyl-L-glutamate 5-semialdehyde => N-Acetylornithine. N-Acetylornithine + 2-Oxoglutarate <=> N-Acetyl-L-glutamate 5-semialdehyde + L-Glutamate (R02283, EC 2.6.1.11). Catalysed by acetylornithine/N-succinyldiaminopimelate aminotransferase: DM194_00670.
Step 5: N-Acetylornithine => L-Ornithine. N-Acetylornithine + H2O <=> Acetate + L-Ornithine (R00669, EC 3.5.1.16). Catalysed by acetylornithine deacetylase: DM194_17860, argE (DM194_21050). Alternatively: N-Acetylornithine + L-Glutamate <=> L-Ornithine + N-Acetyl-L-glutamate (R02282, EC 2.3.1.35). Catalysed by glutamate N-acetyltransferase / amino-acid N-acetyltransferase: DM194_00640.

Reaction sequence 4
Step 1: 3-Methyl-2-oxobutanoic acid + Acetyl-CoA => alpha-Isopropylmalate. alpha-Isopropylmalate + CoA <=> Acetyl-CoA + 3-Methyl-2-oxobutanoic acid + H2O (R01213, EC 2.3.3.13). Catalysed by 2-isopropylmalate synthase: leuA (DM194_08395), DM194_09300.
Step 2: alpha-Isopropylmalate => (2R,3S)-3-Isopropylmalate. alpha-Isopropylmalate <=> 2-Isopropylmaleate + H2O (R03968, EC 4.2.1.33). Catalysed by 3-isopropylmalate/(R)-2-methylmalate dehydratase large subunit: leuC (DM194_09225), leuC (DM194_15685), DM194_19900; 3-isopropylmalate/(R)-2-methylmalate dehydratase small subunit: leuD (DM194_02640), leuD (DM194_15680), DM194_19895. Then: (2R,3S)-3-Isopropylmalate <=> 2-Isopropylmaleate + H2O (R04001, EC 4.2.1.33). Catalysed by 3-isopropylmalate/(R)-2-methylmalate dehydratase large subunit: leuC, DM194_19900; 3-isopropylmalate/(R)-2-methylmalate dehydratase small subunit: leuD, DM194_19895.
Step 3: (2R,3S)-3-Isopropylmalate => 4-Methyl-2-oxopentanoate. (2R,3S)-3-Isopropylmalate + NAD+ <=> (2S)-2-Isopropyl-3-oxosuccinate + NADH + H+ (R04426, EC 1.1.1.85). Catalysed by 3-isopropylmalate dehydrogenase: leuB (DM194_02645). Then: 4-Methyl-2-oxopentanoate + CO2 <=> (2S)-2-Isopropyl-3-oxosuccinate (R01652). Non-enzymatic.

Reaction sequence 5
Step 1: Pyruvate + Thiamin diphosphate => 2-(alpha-Hydroxyethyl)thiamine diphosphate. Pyruvate + Thiamin diphosphate <=> 2-(alpha-Hydroxyethyl)thiamine diphosphate + CO2 (R00014, EC 1.2.4.1, 2.2.1.6). Catalysed by pyruvate dehydrogenase E1 component subunit alpha: pdhA (DM194_04720); pyruvate dehydrogenase E1 component subunit beta: DM194_04715; pyruvate dehydrogenase E1 component: DM194_14450; acetolactate synthase I/II/III large subunit: DM194_08165, DM194_18435; acetolactate synthase I/III small subunit: DM194_08160.
Step 2: 2-(alpha-Hydroxyethyl)thiamine diphosphate + Enzyme N6-(lipoyl)lysine <=> [Dihydrolipoyllysine-residue acetyltransferase] S-acetyldihydrolipoyllysine + Thiamin diphosphate (R03270, EC 1.2.4.1). Catalysed by pyruvate dehydrogenase E1 component subunit alpha: pdhA; pyruvate dehydrogenase E1 component subunit beta: DM194_04715; pyruvate dehydrogenase E1 component: DM194_14450.
Step 3: [Dihydrolipoyllysine-residue acetyltransferase] S-acetyldihydrolipoyllysine => Acetyl-CoA + Enzyme N6-(dihydrolipoyl)lysine. Acetyl-CoA + Enzyme N6-(dihydrolipoyl)lysine <=> CoA + [Dihydrolipoyllysine-residue acetyltransferase] S-acetyldihydrolipoyllysine (R02569, EC 2.3.1.12). Catalysed by pyruvate dehydrogenase E2 component (dihydrolipoyllysine-residue acetyltransferase): DM194_02695, DM194_04710.
Alternative to steps 1-3: Pyruvate => Acetyl-CoA. Pyruvate + CoA + NAD+ <=> Acetyl-CoA + CO2 + NADH + H+ (R00209, EC 1.2.1.104). Catalysed by pyruvate dehydrogenase E1 component subunit alpha: pdhA; pyruvate dehydrogenase E1 component subunit beta: DM194_04715; pyruvate dehydrogenase E1 component: DM194_14450; dihydrolipoyl dehydrogenase: lpdA (DM194_04700), DM194_09810; pyruvate dehydrogenase E2 component (dihydrolipoyllysine-residue acetyltransferase): DM194_02695, DM194_04710. Alternatively: 2 Reduced ferredoxin + Acetyl-CoA + CO2 + 2 H+ <=> 2 Oxidized ferredoxin + Pyruvate + CoA (R01196, EC 1.2.7.1). Catalysed by pyruvate-ferredoxin/flavodoxin oxidoreductase: nifJ (DM194_17500). Alternatively: Pyruvate + CoA + Oxidized flavodoxin <=> Acetyl-CoA + CO2 + Reduced flavodoxin (R10866, EC 1.2.8.1). Catalysed by pyruvate-ferredoxin/flavodoxin oxidoreductase: nifJ.
Step 4: Enzyme N6-(dihydrolipoyl)lysine => Enzyme N6-(lipoyl)lysine. Enzyme N6-(dihydrolipoyl)lysine + NAD+ <=> Enzyme N6-(lipoyl)lysine + NADH + H+ (R07618, EC 1.8.1.4). Catalysed by dihydrolipoyl dehydrogenase: lpdA, DM194_09810.

Reaction sequence 6 (genes listed for only part of it)
Step 1: Pyruvate => (R)-2-Methylmalate. Reaction R07399. No gene is listed for this step.
Step 2: (R)-2-Methylmalate => 2-Methylmaleate. (R)-2-Methylmalate <=> 2-Methylmaleate + H2O (R03896, EC 4.2.1.35). Catalysed by 3-isopropylmalate/(R)-2-methylmalate dehydratase large subunit: leuC, DM194_19900; 3-isopropylmalate/(R)-2-methylmalate dehydratase small subunit: leuD, DM194_19895.
Step 3: 2-Methylmaleate => D-erythro-3-Methylmalate. 2-Methylmaleate + H2O <=> D-erythro-3-Methylmalate (R03898, EC 4.2.1.35). Catalysed by 3-isopropylmalate/(R)-2-methylmalate dehydratase large subunit: leuC, DM194_19900; 3-isopropylmalate/(R)-2-methylmalate dehydratase small subunit: leuD, DM194_19895.
Step 4: D-erythro-3-Methylmalate => 2-Oxobutanoate. 2-Oxobutanoate + CO2 + NADH + H+ <=> D-erythro-3-Methylmalate + NAD+ (R00994, EC 1.1.1.85). Catalysed by 3-isopropylmalate dehydrogenase: leuB.

Further reactions
L-Aspartate => 4-Phospho-L-aspartate. ATP + L-Aspartate <=> ADP + 4-Phospho-L-aspartate (R00480, EC 2.7.2.4). Catalysed by aspartate kinase: DM194_11010.
4-Phospho-L-aspartate => L-Aspartate 4-semialdehyde. L-Aspartate 4-semialdehyde + Orthophosphate + NADP+ <=> 4-Phospho-L-aspartate + NADPH + H+ (R02291, EC 1.2.1.11). Catalysed by aspartate-semialdehyde dehydrogenase: DM194_04210, DM194_09235.
Links 2-Oxoglutarate + L-Phenylalanine and L-Glutamate + Phenylpyruvate. L-Phenylalanine + 2-Oxoglutarate <=> Phenylpyruvate + L-Glutamate (R00694, EC 2.6.1.1). Catalysed by aspartate aminotransferase: DM194_10710.
Links 2-Oxoglutarate + L-Tyrosine and L-Glutamate + 3-(4-Hydroxyphenyl)pyruvate. L-Tyrosine + 2-Oxoglutarate <=> 3-(4-Hydroxyphenyl)pyruvate + L-Glutamate (R00734, EC 2.6.1.1). Catalysed by aspartate aminotransferase: DM194_10710.
2-Oxoglutarate => Succinyl-CoA. 2-Oxoglutarate + CoA + NAD+ <=> Succinyl-CoA + CO2 + NADH + H+ (R08549, EC 1.2.1.105). Catalysed by 2-oxoglutarate dehydrogenase E1 component: sucA (DM194_00570), sucA (DM194_21405); dihydrolipoyl dehydrogenase: lpdA, DM194_09810; 2-oxoglutarate dehydrogenase E2 component (dihydrolipoamide succinyltransferase): DM194_00565.
2-Oxoadipate => Glutaryl-CoA. 2-Oxoadipate + CoA + NAD+ <=> Glutaryl-CoA + CO2 + NADH + H+ (R01933, EC 1.2.1.-). Catalysed by dihydrolipoyl dehydrogenase: lpdA, DM194_09810; 2-oxoglutarate dehydrogenase E2 component (dihydrolipoamide succinyltransferase): DM194_00565.
3-Methyl-2-oxobutanoic acid => 2-Methylpropanoyl-CoA. 3-Methyl-2-oxobutanoic acid + CoA + NAD+ <=> 2-Methylpropanoyl-CoA + CO2 + NADH + H+ (R01210, EC 1.2.1.25). Catalysed by dihydrolipoyl dehydrogenase: lpdA, DM194_09810.
2-Oxobutanoate <=> (S)-2-Aminobutanoate. (S)-2-Aminobutanoate + 2-Oxoglutarate <=> 2-Oxobutanoate + L-Glutamate (R10991, EC 2.6.1.42). Catalysed by branched-chain amino acid aminotransferase: DM194_10780, DM194_18120.
(S)-3-Methyl-2-oxopentanoic acid => (S)-2-Methylbutanoyl-CoA. (S)-3-Methyl-2-oxopentanoic acid + CoA + NAD+ <=> (S)-2-Methylbutanoyl-CoA + CO2 + NADH + H+ (R03171, EC 1.2.1.25). Catalysed by dihydrolipoyl dehydrogenase: lpdA, DM194_09810.
Oxaloacetate <=> L-Aspartate. L-Aspartate + 2-Oxoglutarate <=> Oxaloacetate + L-Glutamate (R00355, EC 2.6.1.1). Catalysed by aspartate aminotransferase: DM194_10710.
alpha-Isopropylmalate => (2R,3S)-3-Isopropylmalate. (2R,3S)-3-Isopropylmalate <=> alpha-Isopropylmalate (R10170, EC 4.2.1.33). Catalysed by 3-isopropylmalate/(R)-2-methylmalate dehydratase large subunit: leuC, DM194_19900; 3-isopropylmalate/(R)-2-methylmalate dehydratase small subunit: leuD, DM194_19895.
(2R,3S)-3-Isopropylmalate => 4-Methyl-2-oxopentanoate. (2R,3S)-3-Isopropylmalate + NAD+ <=> 4-Methyl-2-oxopentanoate + CO2 + NADH + H+ (R10052, EC 1.1.1.85). Catalysed by 3-isopropylmalate dehydrogenase: leuB.
4-Methyl-2-oxopentanoate <=> L-Leucine. L-Leucine + 2-Oxoglutarate <=> 4-Methyl-2-oxopentanoate + L-Glutamate (R01090, EC 2.6.1.42). Catalysed by branched-chain amino acid aminotransferase: DM194_10780, DM194_18120.
4-Methyl-2-oxopentanoate => 3-Methylbutanoyl-CoA. 4-Methyl-2-oxopentanoate + CoA + NAD+ <=> 3-Methylbutanoyl-CoA + CO2 + NADH + H+ (R01651, EC 1.2.1.25). Catalysed by dihydrolipoyl dehydrogenase: lpdA, DM194_09810.
2-(2'-Methylthio)ethylmalic acid <=> 3-(2'-Methylthio)ethylmalic acid (R08620, EC 4.2.1.170). Catalysed by 3-isopropylmalate/(R)-2-methylmalate dehydratase large subunit: leuC, DM194_19900.
Links 2-Oxo-5-methylthiopentanoic acid and Homomethionine. 2-Oxo-5-methylthiopentanoic acid + L-Amino acid <=> Homomethionine + 2-Oxo acid (R08622, EC 2.6.1.-). Catalysed by branched-chain amino acid aminotransferase: DM194_10780, DM194_18120.
2-(3'-Methylthio)propylmalic acid <=> 3-(3'-Methylthio)propylmalic acid (R08624, EC 4.2.1.170). Catalysed by 3-isopropylmalate/(R)-2-methylmalate dehydratase large subunit: leuC, DM194_19900.
Links 2-Oxo-6-methylthiohexanoic acid and Dihomomethionine. 2-Oxo-6-methylthiohexanoic acid + L-Amino acid <=> Dihomomethionine + 2-Oxo acid (R08626, EC 2.6.1.-). Catalysed by branched-chain amino acid aminotransferase: DM194_10780, DM194_18120.
2-(4'-Methylthio)butylmalic acid <=> 3-(4'-Methylthio)butylmalic acid (R08628, EC 4.2.1.170). Catalysed by 3-isopropylmalate/(R)-2-methylmalate dehydratase large subunit: leuC, DM194_19900.
2-(5'-Methylthio)pentylmalic acid <=> 3-(5'-Methylthio)pentylmalic acid (R08634, EC 4.2.1.170). Catalysed by 3-isopropylmalate/(R)-2-methylmalate dehydratase large subunit: leuC, DM194_19900.
2-(6'-Methylthio)hexylmalic acid <=> 3-(6'-Methylthio)hexylmalic acid (R08641, EC 4.2.1.170). Catalysed by 3-isopropylmalate/(R)-2-methylmalate dehydratase large subunit: leuC, DM194_19900.
2-(7'-Methylthio)heptylmalic acid <=> 3-(7'-Methylthio)heptylmalic acid (R08645, EC 4.2.1.170). Catalysed by 3-isopropylmalate/(R)-2-methylmalate dehydratase large subunit: leuC, DM194_19900.

This pathway is 2-Oxocarboxylic acid metabolism - Azospirillum ramasamyi.
KEGG pathway azm01210
Class: Pathway map

2-Oxocarboxylic acids, also called 2-oxo acids and alpha-keto acids, are the most elementary set of metabolites that includes pyruvate (2-oxopropanoate), 2-oxobutanoate, oxaloacetate (2-oxosuccinate) and 2-oxoglutarate. This diagram illustrates the architecture of chain extension and modification reaction modules for 2-oxocarboxylic acids. The chain extension module RM001 is a tricarboxylic pathway where acetyl-CoA derived carbon is used to extend the chain length by one. The chain modification modules RM002 (including RM032) and RM033, together with a reductive amination step (RC00006 or RC00036), generate basic and branched-chain amino acids, respectively. The modification module RM030 is used in the biosynthesis of glucosinolates, a class of plant secondary metabolites, for conversion to oxime followed by addition of thio-glucose moiety. Furthermore, the chain extension from 2-oxoadipate to 2-oxosuberate is followed by coenzyme B biosynthesis in methonogenic archaea.

Modules complete in this genome
Valine/isoleucine biosynthesis, pyruvate => valine / 2-oxobutanoate => isoleucine (M00019)
Ornithine biosynthesis, glutamate => ornithine (M00028)
Citrate cycle, first carbon oxidation, oxaloacetate => 2-oxoglutarate (M00010)
Citrate cycle, second carbon oxidation, 2-oxoglutarate => oxaloacetate (M00011)
Leucine biosynthesis, 2-oxoisovalerate => 2-oxoisocaproate (M00432)
Pyruvate oxidation, pyruvate => acetyl-CoA (M00307)

Related pathways
Citrate cycle (TCA cycle); Arginine biosynthesis; Alanine, aspartate and glutamate metabolism; Glycine, serine and threonine metabolism; Cysteine and methionine metabolism; Valine, leucine and isoleucine biosynthesis; Lysine biosynthesis; Lysine degradation; Pyruvate metabolism; Propanoate metabolism; Methane metabolism
